A KEGG organism pathway
Organism: Mesorhizobium sp. PAMC28654 (Prokaryotes > Bacteria > Alphaproteobacteria > Mesorhizobium)
The steps and any description are KEGG's general ones. This genome's genes are matched to them by orthology.
Only part of this genome's gene assignments is listed here.

## Reaction sequence 1 (genes listed for only part of it)
Step 1: Palmitoyl-CoA => trans-Hexadec-2-enoyl-CoA. Palmitoyl-CoA + FAD <=> trans-Hexadec-2-enoyl-CoA + FADH2 (R01279, EC 1.3.8.7). Catalysed by acyl-CoA dehydrogenase: LGH82_16690, LGH82_25370.
Step 2: trans-Hexadec-2-enoyl-CoA <=> (S)-3-Hydroxyhexadecanoyl-CoA. (S)-3-Hydroxyhexadecanoyl-CoA <=> trans-Hexadec-2-enoyl-CoA + H2O (R04738, EC 4.2.1.17). Catalysed by enoyl-CoA hydratase: LGH82_14355.
Step 3: (S)-3-Hydroxyhexadecanoyl-CoA <=> 3-Oxopalmitoyl-CoA. (S)-3-Hydroxyhexadecanoyl-CoA + NAD+ <=> 3-Oxopalmitoyl-CoA + NADH + H+ (R04737, EC 1.1.1.35). Catalysed by 3-hydroxyacyl-CoA dehydrogenase: LGH82_20790.
Step 4: 3-Oxopalmitoyl-CoA <=> Tetradecanoyl-CoA + Acetyl-CoA. Reaction R03991.
Step 5: Tetradecanoyl-CoA => trans-Tetradec-2-enoyl-CoA. Tetradecanoyl-CoA + FAD <=> trans-Tetradec-2-enoyl-CoA + FADH2 (R03990, EC 1.3.8.7). Catalysed by acyl-CoA dehydrogenase: LGH82_16690, LGH82_25370.
Step 6: trans-Tetradec-2-enoyl-CoA <=> (S)-3-Hydroxytetradecanoyl-CoA. (S)-3-Hydroxytetradecanoyl-CoA <=> trans-Tetradec-2-enoyl-CoA + H2O (R04740, EC 4.2.1.17). Catalysed by enoyl-CoA hydratase: LGH82_14355.
Step 7: (S)-3-Hydroxytetradecanoyl-CoA <=> 3-Oxotetradecanoyl-CoA. (S)-3-Hydroxytetradecanoyl-CoA + NAD+ <=> 3-Oxotetradecanoyl-CoA + NADH (R04739, EC 1.1.1.35). Catalysed by 3-hydroxyacyl-CoA dehydrogenase: LGH82_20790.
Step 8: 3-Oxotetradecanoyl-CoA <=> Lauroyl-CoA + Acetyl-CoA. Reaction R03858.
Step 9: Lauroyl-CoA => 2-trans-Dodecenoyl-CoA. Lauroyl-CoA + FAD <=> 2-trans-Dodecenoyl-CoA + FADH2 (R03857, EC 1.3.8.7). Catalysed by acyl-CoA dehydrogenase: LGH82_16690, LGH82_25370.
Step 10: 2-trans-Dodecenoyl-CoA <=> (S)-3-Hydroxydodecanoyl-CoA. (S)-3-Hydroxydodecanoyl-CoA <=> 2-trans-Dodecenoyl-CoA + H2O (R04170, EC 4.2.1.17). Catalysed by enoyl-CoA hydratase: LGH82_14355.
Step 11: (S)-3-Hydroxydodecanoyl-CoA <=> 3-Oxododecanoyl-CoA. (S)-3-Hydroxydodecanoyl-CoA + NAD+ <=> 3-Oxododecanoyl-CoA + NADH + H+ (R04741, EC 1.1.1.35). Catalysed by 3-hydroxyacyl-CoA dehydrogenase: LGH82_20790.
Step 12: 3-Oxododecanoyl-CoA <=> Decanoyl-CoA + Acetyl-CoA. Reaction R04742.
Step 13: Decanoyl-CoA => trans-Dec-2-enoyl-CoA. Decanoyl-CoA + FAD <=> trans-Dec-2-enoyl-CoA + FADH2 (R04754, EC 1.3.8.7). Catalysed by acyl-CoA dehydrogenase: LGH82_16690, LGH82_25370.
Step 14: trans-Dec-2-enoyl-CoA <=> (S)-Hydroxydecanoyl-CoA. (S)-Hydroxydecanoyl-CoA <=> trans-Dec-2-enoyl-CoA + H2O (R04744, EC 4.2.1.17). Catalysed by enoyl-CoA hydratase: LGH82_14355.
Step 15: (S)-Hydroxydecanoyl-CoA <=> 3-Oxodecanoyl-CoA. (S)-Hydroxydecanoyl-CoA + NAD+ <=> 3-Oxodecanoyl-CoA + NADH + H+ (R04743, EC 1.1.1.35). Catalysed by 3-hydroxyacyl-CoA dehydrogenase: LGH82_20790.
Step 16: 3-Oxodecanoyl-CoA <=> Octanoyl-CoA + Acetyl-CoA. Reaction R03778.
Step 17: Octanoyl-CoA => trans-Oct-2-enoyl-CoA. Octanoyl-CoA + FAD <=> trans-Oct-2-enoyl-CoA + FADH2 (R03777, EC 1.3.8.7). Catalysed by acyl-CoA dehydrogenase: LGH82_16690, LGH82_25370.
Step 18: trans-Oct-2-enoyl-CoA <=> (S)-3-Hydroxyoctanoyl-CoA. (S)-3-Hydroxyoctanoyl-CoA <=> trans-Oct-2-enoyl-CoA + H2O (R04746, EC 4.2.1.17). Catalysed by enoyl-CoA hydratase: LGH82_14355.
Step 19: (S)-3-Hydroxyoctanoyl-CoA <=> 3-Oxooctanoyl-CoA. (S)-3-Hydroxyoctanoyl-CoA + NAD+ <=> 3-Oxooctanoyl-CoA + NADH + H+ (R04745, EC 1.1.1.35). Catalysed by 3-hydroxyacyl-CoA dehydrogenase: LGH82_20790.
Step 20: 3-Oxooctanoyl-CoA <=> Hexanoyl-CoA + Acetyl-CoA. Reaction R04747.
Step 21: Hexanoyl-CoA => trans-Hex-2-enoyl-CoA. Hexanoyl-CoA + FAD <=> trans-Hex-2-enoyl-CoA + FADH2 (R04751, EC 1.3.8.7). Catalysed by acyl-CoA dehydrogenase: LGH82_16690, LGH82_25370.
Step 22: trans-Hex-2-enoyl-CoA <=> (S)-Hydroxyhexanoyl-CoA. (S)-Hydroxyhexanoyl-CoA <=> trans-Hex-2-enoyl-CoA + H2O (R04749, EC 4.2.1.17). Catalysed by enoyl-CoA hydratase: LGH82_14355.
Step 23: (S)-Hydroxyhexanoyl-CoA <=> 3-Oxohexanoyl-CoA. (S)-Hydroxyhexanoyl-CoA + NAD+ <=> 3-Oxohexanoyl-CoA + NADH + H+ (R04748, EC 1.1.1.35). Catalysed by 3-hydroxyacyl-CoA dehydrogenase: LGH82_20790.
Step 24: 3-Oxohexanoyl-CoA <=> Butanoyl-CoA + Acetyl-CoA. Reaction R01177.
Step 25: Butanoyl-CoA => Crotonoyl-CoA. Butanoyl-CoA + FAD <=> FADH2 + Crotonoyl-CoA (R01175, EC 1.3.8.7). Catalysed by acyl-CoA dehydrogenase: LGH82_16690, LGH82_25370.
Step 26: Crotonoyl-CoA <=> (S)-3-Hydroxybutanoyl-CoA. (S)-3-Hydroxybutanoyl-CoA <=> Crotonoyl-CoA + H2O (R03026, EC 4.2.1.17). Catalysed by enoyl-CoA hydratase: LGH82_14355.
Step 27: (S)-3-Hydroxybutanoyl-CoA <=> Acetoacetyl-CoA. (S)-3-Hydroxybutanoyl-CoA + NAD+ <=> Acetoacetyl-CoA + NADH + H+ (R01975, EC 1.1.1.35). Catalysed by 3-hydroxyacyl-CoA dehydrogenase: LGH82_20790.
Step 28: Acetoacetyl-CoA <=> Acetyl-CoA. Reaction R00238.

## Further reactions
Hexadecanoic acid <=> Palmitoyl-CoA. ATP + Hexadecanoic acid + CoA <=> AMP + Palmitoyl-CoA + Diphosphate (R01280, EC 6.2.1.3). Catalysed by long-chain-fatty-acid---CoA ligase: LGH82_15060.
Acyl-carrier protein + Long-chain fatty acid <=> Long-chain acyl-[acyl-carrier protein]. ATP + Long-chain fatty acid + Acyl-carrier protein <=> AMP + Diphosphate + Long-chain acyl-[acyl-carrier protein] (R01406, EC 6.2.1.20). Catalysed by acyl-[acyl-carrier-protein]-phospholipid O-acyltransferase / long-chain-fatty-acid--[acyl-carrier-protein] ligase: LGH82_09550.
Glutaryl-CoA => Crotonoyl-CoA. Glutaryl-CoA + FAD <=> FADH2 + Crotonoyl-CoA + CO2 (R02487, EC 1.3.8.6). Catalysed by glutaryl-CoA dehydrogenase: LGH82_26205.
Primary alcohol <=> Aldehyde. Primary alcohol + NAD+ <=> Aldehyde + NADH + H+ (R00623, EC 1.1.1.1). Catalysed by alcohol dehydrogenase: LGH82_01035; S-(hydroxymethyl)glutathione dehydrogenase / alcohol dehydrogenase: LGH82_01750, LGH82_12685.
Aldehyde <=> Fatty acid. Aldehyde + NAD+ + H2O <=> Fatty acid + NADH + H+ (R00631, EC 1.2.1.3). Catalysed by aldehyde dehydrogenase (NAD+): LGH82_29285.

Name of this pathway: Fatty acid degradation - Mesorhizobium sp. PAMC28654
KEGG pathway mesi00071
Class: Metabolism > Lipid metabolism

## Modules complete in this genome
beta-Oxidation, acyl-CoA synthesis (M00086)
